One subsystem of SRR9274656.asm1 (Gibbons-Lab/2021_microbiome_course_data), a genome-scale metabolic model of an organism or community that the file does not name: 5 reactions and 7 genes.
The model file names no subsystems; reactions are grouped by the subsystem or pathway that their identifiers have in BiGG, VMH, KEGG or MetaCyc, so a group may be only a fragment of its pathway.

reaction | equation | compartment | EC | gene rule | PMID
Acyl-CoA dehydrogenase (butanoyl-CoA) | Crotonoyl-CoA + H+ + NADH => Butanoyl-CoA + NAD+ | cytosol | 1.3.1.44, 1.3.1.9, 1.3.99.2 | k141_19_170 | -
Acyl-CoA dehydrogenase (hexanoyl-CoA) | H+ + Trans-Hex-2-enoyl-CoA + NADH <=> Hexanoyl-CoA (n-C6:0CoA) + NAD+ | cytosol | 1.3.1.44 | k141_19_170 | -
Acyl-CoA dehydrogenase (octanoyl-CoA) | NAD+ + Octanoyl-CoA (n-C8:0CoA) <=> H+ + NADH + Trans-Oct-2-enoyl-CoA | cytosol | 1.3.99.3 | k141_19_170 | -
Fatty acid  CoA ligase  tetradecanoate | ATP + CoA + Tetradecanoate (n-C14:0) => AMP + Diphosphate + Tetradecanoyl-CoA (n-C14:0CoA) | cytosol | - | k141_10_162 or k141_13_211 or k141_28_655 or k141_30_146 or k141_30_373 or k141_34_137 | -
Acyl-CoA dehydrogenase (tetradecanoyl-CoA) | NAD+ + Tetradecanoyl-CoA (n-C14:0CoA) <=> H+ + NADH + Trans-Tetradec-2-enoyl-CoA | cytosol | 1.3.99.3 | k141_19_170 | -

Subsystem: Fatty Acid Degradation